Primary bile acid biosynthesis in Legionella pneumophila subsp. fraseri
Subsystem of 91892.16 (emmamglass/PATHGENN), a genome-scale metabolic model of Legionella pneumophila subsp. fraseri. It holds 4 reactions and 1 gene.
The model file names no subsystems; reactions are grouped by the subsystem or pathway that their identifiers have in BiGG, VMH, KEGG or MetaCyc, so a group may be only a fragment of its pathway.
The model names genes by KEGG entries, such as mmed:Mame_02196. These are probably homologs, not this organism's own genes.

1. Glycochenodeoxycholate amidohydrolase (rxn02795_c), EC 3.5.1.24
   Glycochenodeoxycholate + H2O ⇌ Chenodiol + Glycine  (cytosol)
   Genes: mmed:Mame_02196

2. Glycocholate amidohydrolase (rxn04068_c), EC 3.5.1.24
   Glycocholate + H2O ⇌ Cholate + Glycine  (cytosol)
   Genes: mmed:Mame_02196

3. Taurocholate amidohydrolase (rxn02015_c), EC 3.5.1.24
   Taurocholate + H2O ⇌ Taurine + Cholate  (cytosol)
   Genes: mmed:Mame_02196

4. chenodeoxycholoyltaurine amidohydrolase (rxn02796_c), EC 3.5.1.24, 3.5.1.74
   Taurochenodeoxycholate + H2O ⇌ Taurine + Chenodiol  (cytosol)
   Genes: mmed:Mame_02196